Pseudomonas_fluorescens_PfO-1_SEED_model (yw595/SEED): Serine Biosynthesis
Organism: Pseudomonas fluorescens
3 reactions and 13 genes.

reaction | equation | compartment | EC | gene rule | PMID
3-Phospho-D-glycerate:NAD+ 2-oxidoreductase | NAD + 3-Phosphoglycerate <=> NADH + H+ + 3-Phosphonooxypyruvate | cytosol | 1.1.1.95 | (peg.2476) or (peg.2843) or (peg.3093) or (peg.3329) or (peg.3783) or (peg.5259) or (peg.750) | -
3-Phosphoserine:2-oxoglutarate aminotransferase | 2-Oxoglutarate + phosphoserine <=> L-Glutamate + 3-Phosphonooxypyruvate | cytosol | 2.6.1.52 | peg.3163 | -
L-O-Phosphoserine phosphohydrolase | H2O + phosphoserine => Phosphate + L-Serine + H+ | cytosol | 3.1.3.3 | (peg.1759) or (peg.2170) or (peg.3745) or (peg.5168) or (peg.5252) | -